C5-Branched dibasic acid metabolism in Legionella lansingensis
Subsystem of 45067.5 (emmamglass/PATHGENN), a genome-scale metabolic model of Legionella lansingensis. It holds 4 reactions and 4 genes.
The model file names no subsystems; reactions are grouped by the subsystem or pathway that their identifiers have in BiGG, VMH, KEGG or MetaCyc, so a group may be only a fragment of its pathway.

reaction | equation | compartment | EC | gene rule | PMID
rxn02258_c: Succinyl-CoA:citramalate CoA-transferase | S-Citramalate + Succinyl-CoA <-> L-Citramalyl-CoA + Succinate | cytosol | 2.8.3.7 | llg:44548918_02119 | -
rxn01734_c: Succinyl-CoA:citramalate CoA-transferase | Itaconate + Succinyl-CoA <-> Itaconyl-CoA + Succinate | cytosol | 2.8.3.20, 2.8.3.7 | llg:44548918_02119 | -
rxn30152_c: Itaconate--CoA ligase (ADP-forming) | ATP + CoA + Itaconate <-> ADP + Phosphate + Itaconyl-CoA | cytosol | 6.2.1.5 | llg:44548918_02443 or llg:44548918_02444 | -
rxn00177_c: (3S)-Citramalyl-Coa Pyruvate-Lyase (Acetyl-Coa-Forming) | L-Citramalyl-CoA <-> Pyruvate + Acetyl-CoA | cytosol | 4.1.3.24, 4.1.3.25 | llg:44548918_02118 | -

Genes: llg:44548918_02119, llg:44548918_02443, llg:44548918_02444, llg:44548918_02118